# Degradation of aromatic compounds - Paraburkholderia sprentiae
KEGG pathway pspw01220
Organism: Paraburkholderia sprentiae (Prokaryotes > Bacteria > Betaproteobacteria > Paraburkholderia)
The steps and any description are KEGG's general ones. This genome's genes are matched to them by orthology.
Class: Pathway map

## Benzoate degradation, benzoate => catechol / methylbenzoate => methylcatechol (module M00551, complete in this genome)
(1) Benzoate => (1R,6S)-1,6-Dihydroxycyclohexa-2,4-diene-1-carboxylate. Benzoate + NADH + H+ + Oxygen <=> (1R,6S)-1,6-Dihydroxycyclohexa-2,4-diene-1-carboxylate + NAD+ (R05621, EC 1.14.12.10). Catalysed by benzoate/toluate 1,2-dioxygenase subunit alpha: benA (BJG93_32085); benzoate/toluate 1,2-dioxygenase subunit beta: benB (BJG93_32090); benzoate/toluate 1,2-dioxygenase reductase component: BJG93_32095.
(2) (1R,6S)-1,6-Dihydroxycyclohexa-2,4-diene-1-carboxylate => Catechol. (1R,6S)-1,6-Dihydroxycyclohexa-2,4-diene-1-carboxylate + NAD+ <=> Catechol + NADH + CO2 + H+ (R00813, EC 1.3.1.25). Catalysed by dihydroxycyclohexadiene carboxylate dehydrogenase: BJG93_32100.
(3) New starting compound: Toluate => cis-1,2-Dihydroxy-4-methylcyclohexa-3,5-diene-1-carboxylate. Toluate + Oxygen + NADH + H+ <=> cis-1,2-Dihydroxy-4-methylcyclohexa-3,5-diene-1-carboxylate + NAD+ (R05290, EC 1.14.12.-). Catalysed by benzoate/toluate 1,2-dioxygenase subunit alpha: benA; benzoate/toluate 1,2-dioxygenase subunit beta: benB; benzoate/toluate 1,2-dioxygenase reductase component: BJG93_32095.
(4) cis-1,2-Dihydroxy-4-methylcyclohexa-3,5-diene-1-carboxylate => 4-Methylcatechol. cis-1,2-Dihydroxy-4-methylcyclohexa-3,5-diene-1-carboxylate + NAD+ <=> 4-Methylcatechol + CO2 + NADH + H+ (R05292, EC 1.3.1.67). Catalysed by dihydroxycyclohexadiene carboxylate dehydrogenase: BJG93_32100.
(5) New starting compound: o-Toluate => 1,2-Dihydroxy-6-methylcyclohexa-3,5-dienecarboxylate. o-Toluate + Oxygen + NADH + H+ <=> 1,2-Dihydroxy-6-methylcyclohexa-3,5-dienecarboxylate + NAD+ (R05428, EC 1.14.12.-). Catalysed by benzoate/toluate 1,2-dioxygenase subunit alpha: benA; benzoate/toluate 1,2-dioxygenase subunit beta: benB; benzoate/toluate 1,2-dioxygenase reductase component: BJG93_32095.
(6) 1,2-Dihydroxy-6-methylcyclohexa-3,5-dienecarboxylate => 2,3-Dihydroxytoluene. 1,2-Dihydroxy-6-methylcyclohexa-3,5-dienecarboxylate + NAD+ <=> 2,3-Dihydroxytoluene + NADH + CO2 + H+ (R05314, EC 1.3.1.68). Catalysed by dihydroxycyclohexadiene carboxylate dehydrogenase: BJG93_32100.
(7) New starting compound: m-Methylbenzoate => 1,6-Dihydroxy-5-methylcyclohexa-2,4-dienecarboxylate. m-Methylbenzoate + NADH + Oxygen + H+ <=> 1,6-Dihydroxy-5-methylcyclohexa-2,4-dienecarboxylate + NAD+ (R05665, EC 1.14.12.-). Catalysed by benzoate/toluate 1,2-dioxygenase subunit alpha: benA; benzoate/toluate 1,2-dioxygenase subunit beta: benB; benzoate/toluate 1,2-dioxygenase reductase component: BJG93_32095.
(8) 1,6-Dihydroxy-5-methylcyclohexa-2,4-dienecarboxylate => 2,3-Dihydroxytoluene. 1,6-Dihydroxy-5-methylcyclohexa-2,4-dienecarboxylate + NAD+ <=> 2,3-Dihydroxytoluene + CO2 + NADH + H+ (R05309, EC 1.3.1.-). Catalysed by dihydroxycyclohexadiene carboxylate dehydrogenase: BJG93_32100.

## Catechol ortho-cleavage, catechol => 3-oxoadipate (module M00568, complete in this genome)
(1) Catechol => cis,cis-Muconate. Catechol + Oxygen <=> cis,cis-Muconate (R00817, EC 1.13.11.1). Catalysed by catechol 1,2-dioxygenase: catA (BJG93_00455).
(2) cis,cis-Muconate <=> (S)-5-Oxo-2,5-dihydrofuran-2-acetate (R06989, EC 5.5.1.1). Catalysed by muconate cycloisomerase: BJG93_00445, BJG93_34195.
(3) (S)-5-Oxo-2,5-dihydrofuran-2-acetate <=> 2-Oxo-2,3-dihydrofuran-5-acetate (R06990, EC 5.3.3.4). Catalysed by muconolactone D-isomerase: catC (BJG93_00450).
(4) 2-Oxo-2,3-dihydrofuran-5-acetate => 3-Oxoadipate. 2-Oxo-2,3-dihydrofuran-5-acetate + H2O <=> 3-Oxoadipate (R02991, EC 3.1.1.24). Catalysed by 3-oxoadipate enol-lactonase: BJG93_11520, pcaD (BJG93_23345), BJG93_28640.

## Further reactions
2-Hydroxymuconate <=> gamma-Oxalocrotonate (R03966, EC 5.3.2.6). Catalysed by 4-oxalocrotonate tautomerase: BJG93_07330.
2-Hydroxy-2,4-pentadienoate => 4-Hydroxy-2-oxopentanoate. 2-Hydroxy-2,4-pentadienoate + H2O <=> 4-Hydroxy-2-oxopentanoate (R02601, EC 4.2.1.80). Catalysed by 2-keto-4-pentenoate hydratase: BJG93_04080, BJG93_21290, BJG93_33920.
2-Hydroxy-5-methyl-cis,cis-muconate <=> 2-Oxo-5-methyl-cis-muconate (R05389, EC 5.3.2.6). Catalysed by 4-oxalocrotonate tautomerase: BJG93_07330.
trans-Cinnamate => cis-3-(3-Carboxyethenyl)-3,5-cyclohexadiene-1,2-diol. trans-Cinnamate + Oxygen + NADH + H+ <=> cis-3-(3-Carboxyethenyl)-3,5-cyclohexadiene-1,2-diol + NAD+ (R06783, EC 1.14.12.19). Catalysed by 3-phenylpropionate/trans-cinnamate dioxygenase ferredoxin reductase component: BJG93_04740, BJG93_29290, BJG93_33780; 3-phenylpropionate/trans-cinnamate dioxygenase ferredoxin component: BJG93_18215.
trans-3-Hydroxycinnamate => trans-2,3-Dihydroxycinnamate. trans-3-Hydroxycinnamate + Oxygen + NADH + H+ <=> trans-2,3-Dihydroxycinnamate + H2O + NAD+ (R06787, EC 1.14.13.127). Catalysed by 3-(3-hydroxy-phenyl)propionate hydroxylase: BJG93_23975.
p-Tolualdehyde => Toluate. p-Tolualdehyde + NADP+ + H2O <=> Toluate + NADPH + H+ (R05289, EC 1.2.1.28). Catalysed by benzaldehyde dehydrogenase (NAD): BJG93_33870.
2-Methylbenzaldehyde => o-Toluate. 2-Methylbenzaldehyde + NADP+ + H2O <=> o-Toluate + NADPH + H+ (R05663, EC 1.2.1.28). Catalysed by benzaldehyde dehydrogenase (NAD): BJG93_33870.
3-Methylbenzaldehyde => m-Methylbenzoate. 3-Methylbenzaldehyde + NADP+ + H2O <=> m-Methylbenzoate + NADPH + H+ (R05664, EC 1.2.1.28). Catalysed by benzaldehyde dehydrogenase (NAD): BJG93_33870.
Naphthalene => cis-1,2-Dihydronaphthalene-1,2-diol. Naphthalene + Oxygen + NADH + H+ <=> cis-1,2-Dihydronaphthalene-1,2-diol + NAD+ (R02968, EC 1.14.12.12). Catalysed by naphthalene 1,2-dioxygenase ferredoxin component: BJG93_04745.
Benzaldehyde => Benzoate. Benzaldehyde + NAD+ + H2O <=> Benzoate + NADH + H+ (R01419, EC 1.2.1.28). Catalysed by benzaldehyde dehydrogenase (NAD): BJG93_33870.
2-Hydroxycyclohexane-1-carbonyl-CoA => 2-Oxocyclohexane-1-carbonyl-CoA. 2-Hydroxycyclohexane-1-carbonyl-CoA + NAD+ <=> 2-Oxocyclohexane-1-carbonyl-CoA + NADH + H+ (R05582, EC 1.1.1.-). Catalysed by 2-hydroxycyclohexanecarboxyl-CoA dehydrogenase: BJG93_29075.
2-Oxocyclohexane-1-carbonyl-CoA => Pimeloyl-CoA. 2-Oxocyclohexane-1-carbonyl-CoA + H2O <=> Pimeloyl-CoA (R05592, EC 3.1.2.-). Catalysed by 2-ketocyclohexanecarboxyl-CoA hydrolase: BJG93_29070.
Phthalate => cis-4,5-Dihydroxycyclohexa-1(6),2-diene-1,2-dicarboxylate. Phthalate + Oxygen + NADH + H+ <=> cis-4,5-Dihydroxycyclohexa-1(6),2-diene-1,2-dicarboxylate + NAD+ (R03630, EC 1.14.12.7). Catalysed by phthalate 4,5-dioxygenase: BJG93_04590.
4-Methylcatechol => 3-Methyl-cis,cis-hexadienedioate. 4-Methylcatechol + Oxygen <=> 3-Methyl-cis,cis-hexadienedioate (R05299, EC 1.13.11.1). Catalysed by catechol 1,2-dioxygenase: catA.
3-Methyl-cis,cis-hexadienedioate <=> 3-Methylmuconolactone (R09229, EC 5.5.1.1). Catalysed by muconate cycloisomerase: BJG93_00445, BJG93_34195.
Toluate => cis-1,2-Dihydroxy-4-methylcyclohexa-3,5-diene-1-carboxylate. Toluate + Oxygen + NADPH + H+ <=> cis-1,2-Dihydroxy-4-methylcyclohexa-3,5-diene-1-carboxylate + NADP+ (R05291, EC 1.14.12.-). Catalysed by benzoate/toluate 1,2-dioxygenase subunit alpha: benA; benzoate/toluate 1,2-dioxygenase subunit beta: benB; benzoate/toluate 1,2-dioxygenase reductase component: BJG93_32095.
cis-1,2-Dihydroxy-4-methylcyclohexa-3,5-diene-1-carboxylate => 4-Methylcatechol. cis-1,2-Dihydroxy-4-methylcyclohexa-3,5-diene-1-carboxylate + NADP+ <=> 4-Methylcatechol + CO2 + NADPH + H+ (R05293, EC 1.3.1.67). Catalysed by dihydroxycyclohexadiene carboxylate dehydrogenase: BJG93_32100.
3,4-Dihydroxybenzoate => 3-Carboxy-cis,cis-muconate. 3,4-Dihydroxybenzoate + Oxygen <=> 3-Carboxy-cis,cis-muconate (R01631, EC 1.13.11.3). Catalysed by protocatechuate 3,4-dioxygenase, alpha subunit: pcaG (BJG93_20645); protocatechuate 3,4-dioxygenase, beta subunit: pcaH (BJG93_20640).
3-Carboxy-cis,cis-muconate => 2-Carboxy-2,5-dihydro-5-oxofuran-2-acetate. 2-Carboxy-2,5-dihydro-5-oxofuran-2-acetate <=> 3-Carboxy-cis,cis-muconate (R03307, EC 5.5.1.2). Catalysed by 3-carboxy-cis,cis-muconate cycloisomerase: BJG93_23340.
2-Carboxy-2,5-dihydro-5-oxofuran-2-acetate => 2-Oxo-2,3-dihydrofuran-5-acetate. 2-Carboxy-2,5-dihydro-5-oxofuran-2-acetate <=> 2-Oxo-2,3-dihydrofuran-5-acetate + CO2 (R03470, EC 4.1.1.44). Catalysed by 4-carboxymuconolactone decarboxylase: BJG93_20065, pcaC (BJG93_23350), BJG93_25935, BJG93_28990, BJG93_31285.
4-Hydroxybenzoate => 3,4-Dihydroxybenzoate. 4-Hydroxybenzoate + Oxygen + NADPH + H+ <=> 3,4-Dihydroxybenzoate + NADP+ + H2O (R01298, EC 1.14.13.2). Catalysed by p-hydroxybenzoate 3-monooxygenase: BJG93_04175.
Benzoate => (1R,6S)-1,6-Dihydroxycyclohexa-2,4-diene-1-carboxylate. Benzoate + NADPH + H+ + Oxygen <=> (1R,6S)-1,6-Dihydroxycyclohexa-2,4-diene-1-carboxylate + NADP+ (R05622, EC 1.14.12.10). Catalysed by benzoate/toluate 1,2-dioxygenase subunit alpha: benA; benzoate/toluate 1,2-dioxygenase subunit beta: benB; benzoate/toluate 1,2-dioxygenase reductase component: BJG93_32095.
3-Hydroxybenzaldehyde => 3-Hydroxybenzoate. 3-Hydroxybenzaldehyde + NAD+ + H2O <=> 3-Hydroxybenzoate + NADH + H+ (R07667, EC 1.2.1.28). Catalysed by benzaldehyde dehydrogenase (NAD): BJG93_33870.
Phenol => 4-Hydroxybenzoate. 4-Hydroxybenzoate <=> Phenol + CO2 (R01238, EC 4.1.1.61). Catalysed by flavin prenyltransferase: BJG93_04775, BJG93_14590.
epsilon-Caprolactone => 6-Hydroxyhexanoic acid. epsilon-Caprolactone + H2O <=> 6-Hydroxyhexanoic acid (R03751, EC 3.1.1.17, 3.1.1.83). Catalysed by gluconolactonase: BJG93_23185, BJG93_30060; epsilon-lactone hydrolase: BJG93_10875, BJG93_25335.
2-Chloromaleylacetate => 2-Maleylacetate. 2-Chloromaleylacetate + NADH <=> 2-Maleylacetate + NAD+ + Cl- (R05355, EC 1.3.1.32). Catalysed by maleylacetate reductase: BJG93_11800, BJG93_33885.
(4R,7R)-4-Isopropenyl-7-methyl-2-oxo-oxepanone => (3R)-6-Hydroxy-3-isopropenyl-heptanoate. (4R,7R)-4-Isopropenyl-7-methyl-2-oxo-oxepanone + H2O <=> (3R)-6-Hydroxy-3-isopropenyl-heptanoate (R06390, EC 3.1.1.83). Catalysed by epsilon-lactone hydrolase: BJG93_10875, BJG93_25335.
3-(3-Hydroxyphenyl)propanoic acid => 3-(2,3-Dihydroxyphenyl)propanoate. 3-(3-Hydroxyphenyl)propanoic acid + Oxygen + NADH + H+ <=> 3-(2,3-Dihydroxyphenyl)propanoate + H2O + NAD+ (R06786, EC 1.14.13.127). Catalysed by 3-(3-hydroxy-phenyl)propionate hydroxylase: BJG93_23975.
Phenylpropanoate => cis-3-(Carboxy-ethyl)-3,5-cyclo-hexadiene-1,2-diol. Phenylpropanoate + Oxygen + NADH + H+ <=> cis-3-(Carboxy-ethyl)-3,5-cyclo-hexadiene-1,2-diol + NAD+ (R06782, EC 1.14.12.19). Catalysed by 3-phenylpropionate/trans-cinnamate dioxygenase ferredoxin reductase component: BJG93_04740, BJG93_29290, BJG93_33780; 3-phenylpropionate/trans-cinnamate dioxygenase ferredoxin component: BJG93_18215.
1-Methylnaphthalene => cis-1,2-Dihydroxy-1,2-dihydro-8-methylnaphthalene. 1-Methylnaphthalene + Oxygen + NADH + H+ <=> cis-1,2-Dihydroxy-1,2-dihydro-8-methylnaphthalene + NAD+ (R06909, EC 1.14.12.12). Catalysed by naphthalene 1,2-dioxygenase ferredoxin component: BJG93_04745.
1-Hydroxymethylnaphthalene => 1-Naphthaldehyde. 1-Hydroxymethylnaphthalene + NAD+ <=> 1-Naphthaldehyde + NADH + H+ (R06917, EC 1.1.1.1). Catalysed by S-(hydroxymethyl)glutathione dehydrogenase / alcohol dehydrogenase: BJG93_16055; alcohol dehydrogenase, propanol-preferring: BJG93_28275.
(2-Naphthyl)methanol => 2-Naphthaldehyde. (2-Naphthyl)methanol + NAD+ <=> 2-Naphthaldehyde + NADH + H+ (R06927, EC 1.1.1.1). Catalysed by S-(hydroxymethyl)glutathione dehydrogenase / alcohol dehydrogenase: BJG93_16055; alcohol dehydrogenase, propanol-preferring: BJG93_28275.
Nitrobenzene => Catechol. Nitrobenzene + Oxygen + NADH + H+ <=> Catechol + Nitrite + NAD+ (R07706, EC 1.14.12.23). Catalysed by naphthalene 1,2-dioxygenase ferredoxin component: BJG93_04745.
2-Bromomaleylacetate => 2-Maleylacetate. 2-Bromomaleylacetate + NADH + H+ <=> 2-Maleylacetate + NAD+ + Bromide (R07781, EC 1.3.1.32). Catalysed by maleylacetate reductase: BJG93_11800, BJG93_33885.
2-Fluorobenzoate => 6-Fluorocyclohexadiene-cis,cis-1,2-diol-1-carboxylate. 2-Fluorobenzoate + NADH + H+ + Oxygen <=> 6-Fluorocyclohexadiene-cis,cis-1,2-diol-1-carboxylate + NAD+ (R08101, EC 1.14.12.10). Catalysed by benzoate/toluate 1,2-dioxygenase subunit alpha: benA; benzoate/toluate 1,2-dioxygenase subunit beta: benB; benzoate/toluate 1,2-dioxygenase reductase component: BJG93_32095.
3-Fluorobenzoate => 5-Fluorocyclohexadiene-cis,cis-1,2-diol-1-carboxylate. 3-Fluorobenzoate + NADH + H+ + Oxygen <=> 5-Fluorocyclohexadiene-cis,cis-1,2-diol-1-carboxylate + NAD+ (R08109, EC 1.14.12.10). Catalysed by benzoate/toluate 1,2-dioxygenase subunit alpha: benA; benzoate/toluate 1,2-dioxygenase subunit beta: benB; benzoate/toluate 1,2-dioxygenase reductase component: BJG93_32095.
5-Fluorocyclohexadiene-cis,cis-1,2-diol-1-carboxylate => 4-Fluorocatechol. 5-Fluorocyclohexadiene-cis,cis-1,2-diol-1-carboxylate + NAD+ <=> 4-Fluorocatechol + NADH + CO2 + H+ (R08112, EC 1.3.1.25). Catalysed by dihydroxycyclohexadiene carboxylate dehydrogenase: BJG93_32100.
4-Fluorobenzoate => 4-Fluorocyclohexadiene-cis,cis-1,2-diol-1-carboxylate. 4-Fluorobenzoate + NADH + H+ + Oxygen <=> 4-Fluorocyclohexadiene-cis,cis-1,2-diol-1-carboxylate + NAD+ (R08110, EC 1.14.12.10). Catalysed by benzoate/toluate 1,2-dioxygenase subunit alpha: benA; benzoate/toluate 1,2-dioxygenase subunit beta: benB; benzoate/toluate 1,2-dioxygenase reductase component: BJG93_32095.
4-Fluorocyclohexadiene-cis,cis-1,2-diol-1-carboxylate => 4-Fluorocatechol. 4-Fluorocyclohexadiene-cis,cis-1,2-diol-1-carboxylate + NAD+ <=> 4-Fluorocatechol + NADH + CO2 + H+ (R08113, EC 1.3.1.25). Catalysed by dihydroxycyclohexadiene carboxylate dehydrogenase: BJG93_32100.
2,4-Dinitrotoluene => 4-Methyl-5-nitrocatechol. 2,4-Dinitrotoluene + NADH + Oxygen + H+ <=> 4-Methyl-5-nitrocatechol + NAD+ + Nitrite (R09233, EC 1.14.12.24). Catalysed by naphthalene 1,2-dioxygenase ferredoxin component: BJG93_04745.

## Modules complete in this genome
Benzoate degradation, benzoate => catechol / methylbenzoate => methylcatechol (M00551)
Catechol ortho-cleavage, catechol => 3-oxoadipate (M00568)
